One subsystem of tarmodel019D (hongzhonglu/AlphaGEM), a genome-scale metabolic model of an organism or community that the file does not name: 25 reactions and 34 genes.
The model file names no subsystems; reactions are grouped by the subsystem or pathway that their identifiers have in BiGG, VMH, KEGG or MetaCyc, so a group may be only a fragment of its pathway.

1. 6-phospho-beta-glucosidase, EC 3.2.1.86
   H2O + Salicin 6-phosphate -> 2-(Hydroxymethyl)phenol + D-Glucose 6-phosphate  (cytosol)
   Genes: 2_1641 or 2_1641
   MetaNetX MNXR95104

2. acetate-CoA ligase (ADP-forming), EC 6.2.1.13
   Acetate + ATP + CoA <-> Acetyl-CoA + ADP + Phosphate  (cytosol)
   Genes: 3_4539
   Rhea 15081; KEGG R00229; MetaNetX MNXR106436

3. acetyl-CoA:enzyme N6-(dihydrolipoyl)lysine S-acetyltransferase, EC 2.3.1.12
   Enzyme N6-(dihydrolipoyl)lysine + Acetyl-CoA + H+ <-> S-Acetyldihydrolipoamide + CoA  (cytosol)
   Genes: 3_2571 or 2_784
   KEGG R02569; MetaNetX MNXR107584

4. pyruvate:ferredoxin oxidoreductase;pyruvate ferredoxin oxidoreductase;pyruvate-ferredoxin oxidoreductase;pyruvate synthase, EC 1.2.7.1
   CoA + 2 Oxidized ferredoxin + Pyruvate <-> Acetyl-CoA + CO2 + 2 Reduced ferredoxin + H+  (cytosol)
   Genes: 1_73 or 1_71 or 1_73 or 1_71
   KEGG R01196; MetaNetX MNXR103066

5. alcohol dehydrogenase (ethanol, NADP), EC 1.1.1.71
   Ethanol + NADP+ <-> Acetaldehyde + H+ + NADPH  (cytosol)
   Genes: 2_1871 or 2_1871
   KEGG R00746; MetaNetX MNXR95726

6. enzyme N6-(dihydrolipoyl)lysine:NAD+ oxidoreductase, EC 1.8.1.4
   Enzyme N6-(dihydrolipoyl)lysine + NAD+ <-> Enzyme N6-(lipoyl)lysine + NADH  (cytosol)
   Genes: 2_1121 or 3_4422 or 3_1734
   KEGG R07618; MetaNetX MNXR111220

7. enolase, EC 4.2.1.11
   D-Glycerate 2-phosphate <-> H2O + Phosphoenolpyruvate  (cytosol)
   Genes: 3_3440 or 3_3440
   Rhea 10167; KEGG R00658; MetaNetX MNXR97932

8. ITP:oxaloacetate carboxy-lyase (adding ITP; phosphoenolpyruvate-forming), EC 4.1.1.32
   ITP + Oxaloacetate <-> CO2 + IDP + Phosphoenolpyruvate  (cytosol)
   Genes: 3_2533
   KEGG R00726; MetaNetX MNXR106653

9. phosphoenolpyruvate carboxykinase (GTP), EC 4.1.1.32
   GTP + Oxaloacetate <-> CO2 + GDP + Phosphoenolpyruvate  (cytosol)
   Genes: 3_2533
   KEGG R00431; MetaNetX MNXR102487

10. pyruvate kinase, EC 2.7.1.40
   ADP + H+ + Phosphoenolpyruvate -> ATP + Pyruvate  (cytosol)
   Genes: 3_959 or 3_959
   Rhea 18160; KEGG R00200; MetaNetX MNXR103371

11. pyruvate dehydrogenase, EC 2.3.1.12
   CoA + NAD+ + Pyruvate -> Acetyl-CoA + CO2 + NADH  (cytosol)
   Genes: 2_783 and 3_922 and (3_4307 or 3_4307 or 3_4307) and (2_1121 or 3_1734 or 3_4422) and (3_4421 or 3_4421 or 3_4421) and (3_2571 or 2_784)
   Rhea 28045; KEGG R00209; MetaNetX MNXR102425

12. Aldose 1-epimerase, EC 5.1.3.3
   beta-D-glucose <-> D-Glucose  (cytosol)
   Genes: 3_3236 or 2_1150
   MetaNetX MNXR138465

13. glucokinase (D-glucose:ATP), EC 2.7.1.2
   ATP + D-Glucose -> ADP + D-Glucose 6-phosphate + H+  (cytosol)
   Genes: 3_4468 or 3_4468 or 3_4468 or (3_1319 and 3_4564) or 3_4468 or 3_2398 or 3_4468
   Rhea 17828; KEGG R00299; MetaNetX MNXR100612

14. Dihydrolipoamide dehydrogenase, EC 1.8.1.4
   Dihydrolipoylprotein + NAD+ -> H+ + Lipoylprotein + NADH  (cytosol)
   Genes: 2_1121 or 3_4422 or 3_1734
   KEGG R03815; MetaNetX MNXR100069

15. glycogen phosphorylase, EC 2.4.1.1
   branching glycogen + Phosphate -> D-Glucose 1-phosphate  (cytosol)
   Genes: 3_1380
   MetaNetX MNXR100215

16. glucose-1-phosphate adenylyltransferase, EC 2.7.7.27
   ATP + D-Glucose 1-phosphate + H+ -> ADPglucose + Diphosphate  (cytosol)
   Genes: 3_1656
   Rhea 12123; KEGG R00948; MetaNetX MNXR100243, MNXR140067

17. glycogen synthase (ADPGlc), EC 2.4.1.21
   ADPglucose -> ADP + Glycogen + H+  (cytosol)
   Genes: 3_2180
   MetaNetX MNXR100223

18. glycogen phosphorylase, EC 2.4.1.1
   Glycogen + Phosphate -> D-Glucose 1-phosphate  (cytosol)
   Genes: 3_1380
   MetaNetX MNXR100214

19. phosphoglycerate mutase, EC 5.4.2.12
   D-Glycerate 2-phosphate <-> 3-Phospho-D-glycerate  (cytosol)
   Genes: 3_4151 or 3_2175
   Rhea 15904; KEGG R01518; MetaNetX MNXR102547

20. phosphoglycerate kinase, EC 2.7.2.3
   3-Phospho-D-glycerate + ATP <-> 3-Phospho-D-glyceroyl phosphate + ADP  (cytosol)
   Genes: 3_584
   Rhea 14804; KEGG R01512; MetaNetX MNXR102538

21. glyceraldehyde-3-phosphate dehydrogenase, EC 1.2.1.12
   Glyceraldehyde 3-phosphate + NAD+ + Phosphate <-> 3-Phospho-D-glyceroyl phosphate + H+ + NADH  (cytosol)
   Genes: 3_585 or 3_585 or 3_585
   Rhea 10303; KEGG R01061; MetaNetX MNXR100040

22. fructose-bisphosphate aldolase, EC 4.1.2.13
   D-Fructose 1,6-bisphosphate <-> Dihydroxyacetone phosphate + Glyceraldehyde 3-phosphate  (cytosol)
   Genes: 3_2395 or 3_2395
   Rhea 14732; KEGG R01068; MetaNetX MNXR99459

23. triose-phosphate isomerase, EC 5.3.1.1
   Dihydroxyacetone phosphate <-> Glyceraldehyde 3-phosphate  (cytosol)
   Genes: 3_583 or 3_583
   Rhea 18588; KEGG R01015; MetaNetX MNXR104918

24. fructose-bisphosphatase, EC 3.1.3.11
   D-Fructose 1,6-bisphosphate + H2O -> D-Fructose 6-phosphate + Phosphate  (cytosol)
   Genes: 3_3594
   KEGG R00762; MetaNetX MNXR138346

25. phosphofructokinase, EC 2.7.1.11
   ATP + D-Fructose 6-phosphate -> ADP + D-Fructose 1,6-bisphosphate + H+  (cytosol)
   Genes: 3_4473 or 3_4473 or 3_4473
   KEGG R00756; MetaNetX MNXR138694

Genes: 2_1641, 3_2571, 2_784, 3_4539, 2_1871, 2_1121, 3_4422, 3_1734, 3_3440, 3_2395, 3_3594, 3_3236, 2_1150, 3_585, 3_1380, 3_2180, 3_1656, 3_4468, 3_1319, 3_4564, 3_2398, 3_2533, 2_783, 3_922, 3_4307, 3_4421, 3_4473, 3_584, 3_4151, 3_2175, 3_959, 1_73, 1_71, 3_583

Subsystem: Glycolysis / Gluconeogenesis